blankName (saracardoso/Metabolic_Models): Sphingolipid metabolism
Organism: Homo sapiens
120 reactions and 134 genes.

1. MAR00738, EC 2.3.1.50
   H+ + palmitoyl-CoA + serine -> 3-dehydrosphinganine + CO2 + CoA  (cytosol)
   Genes: SPTLC1 and SPTLC2 and SPTLC3
   Evidence: PMID 17023427, 9363775, 17331073, 11242114, 10722674, 12704216, 1317856
   KEGG R01281; MetaNetX MNXR104347 Closed in the default model.

2. MAR00741, EC 1.1.1.102
   3-dehydrosphinganine + H+ + NADPH -> NADP+ + sphinganine  (cytosol)
   Genes: KDSR
   Evidence: PMID 15328338, 1317856
   Rhea 22642, 22640; KEGG R02978; MetaNetX MNXR94866 Closed in the default model.

3. MAR00744, EC 2.7.1.91
   ATP + sphinganine -> ADP + H+ + sphinganine-1-phosphate  (cytosol)
   Genes: SPHK2 or DBP or SPHK1
   Evidence: PMID 10947957, 10751414, 10802064, 11410609, 2061324
   KEGG R02976; MetaNetX MNXR104439 Closed in the default model.

4. MAR00746, EC 3.1.3.4
   H2O + sphinganine-1-phosphate -> Pi + sphinganine  (cytosol)
   Genes: PLPP1 or LPIN2 or LPIN3 or LPIN1 or PLPP2 or PLPP3
   Evidence: PMID 12411432, 12815058, 7575445
   KEGG R06520; MetaNetX MNXR104280

5. MAR00750, EC 2.3.1.24
   sphinganine + acyl-CoA pool -> CoA + dihydroceramide pool + H+  (cytosol)
   Genes: CERS4 or CERS5 or CERS2 or CERS3 or CERS6 or CERS1
   Evidence: PMID 16793762, 16100120, 18165233, 1317856, 9655376 Closed in the default model.

6. MAR00753, EC 3.5.1.23
   dihydroceramide pool + H2O <-> sphinganine + fatty acid pool  (cytosol)
   Genes: ACER3 or ASAH1 or ACER1 or ACER2 or ASAH2
   Evidence: PMID 12133002, 4475632, 5810070
   KEGG R06518

7. MAR00754, EC 1.14.-.-
   dihydroceramide pool + H+ + NADPH + O2 -> ceramide pool + 2 H2O + NADP+  (cytosol)
   Genes: DEGS1 or DEGS2
   Evidence: PMID 11937514, 9188692, 16137923, 9312549, 9677340, 8449895, 10880336, 10722759, 11937514, 8449895, 11937514, 10722759, 11937514, 8449895, 10880336, 10722759, 10880336
   MetaNetX MNXR103716

8. MAR00736, EC 2.7.8.27
   ceramide pool + PC-LD pool -> 1,2-diacylglycerol-LD-PC pool + SM pool  (cytosol)
   Genes: SGMS2 or SGMS1
   Evidence: PMID 17449912, 14685263, 19233134, 4339164, 4817756, 17982138
   KEGG R08969; MetaNetX MNXR124952

9. MAR00795, EC 3.1.4.12
   H2O + SM pool -> ceramide pool + H+ + phosphocholine  (cytosol)
   Genes: SMPD3 or SMPD2 or SMPD4 or SMPD1 or ENPP7
   Evidence: PMID 10823942, 12885774, 37279
   KEGG R02541; MetaNetX MNXR124176 Closed in the default model.

10. MAR00758, EC 2.3.1.24
   ceramide pool + CoA + H+ -> sphingosine + acyl-CoA pool  (cytosol)
   Genes: CERS4 or CERS5 or CERS2 or CERS3 or CERS6 or CERS1
   Evidence: PMID 17713573, 1317856, 9655376
   KEGG R01496

11. MAR00773, EC 2.7.1.91
   ATP + sphingosine -> ADP + H+ + sphingosine-1-phosphate  (cytosol)
   Genes: SPHK2 or DBP or SPHK1
   Evidence: PMID 10947957, 10751414, 10802064, 11410609, 2061324
   KEGG R01926; MetaNetX MNXR104485, MNXR107234 Closed in the default model.

12. MAR00775, EC 3.1.3.4
   H2O + sphingosine-1-phosphate -> Pi + sphingosine  (cytosol)
   Genes: PLPP1 or LPIN2 or LPIN3 or LPIN1 or PLPP2 or PLPP3
   Evidence: PMID 9705349
   KEGG R06521; MetaNetX MNXR124367 Closed in the default model.

13. MAR00779, EC 4.1.2.27
   sphingosine-1-phosphate -> ethanolamine-phosphate + hexadecenal  (cytosol)
   Genes: SGPL1
   Evidence: PMID 18558101, 11018465, 2061324, 5432798
   KEGG R06516; MetaNetX MNXR104367, MNXR110314

14. MAR00748, EC 4.1.2.27
   ethanolamine-phosphate + hexadecanal -> sphinganine-1-phosphate  (cytosol)
   Genes: SGPL1
   Evidence: PMID 8558101, 11018465, 2061324, 5432798
   KEGG R02464; MetaNetX MNXR104365

15. MAR00781, EC 1.3.1.27
   H+ + hexadecenal + NADPH -> hexadecanal + NADP+  (cytosol)
   KEGG R02463; MetaNetX MNXR105474, MNXR107525

16. MAR00760, EC 2.7.1.138
   ATP + ceramide pool -> ADP + ceramide-1P pool + H+  (cytosol)
   Genes: CERK
   Evidence: PMID 11956206
   KEGG R01495; MetaNetX MNXR124175 Closed in the default model.

17. MAR00767, EC 3.1.3.4
   ceramide-1P pool + H2O -> ceramide pool + Pi  (cytosol)
   Genes: PLPP1 or LPIN2 or PLPPR2 or PLPPR4 or PLPPR3 or LPIN3 or LPIN1 or PLPP2 or PLPP5 or PLPP3 or PLPP4
   Evidence: PMID 8403799
   KEGG R06522 Closed in the default model.

18. MAR00761, EC 2.4.1.80
   ceramide pool + UDP-glucose -> glucosylceramide pool + H+ + UDP  (cytosol)
   Genes: UGCG
   Evidence: PMID 10856719
   KEGG R01497

19. MAR00762, EC 3.2.1.45
   glucosylceramide pool + H2O -> ceramide pool + glucose  (cytosol)
   Genes: GBA2 or GBA1 or GBA3
   Evidence: PMID 12133002, 4475632, 5810070
   KEGG R01498; MetaNetX MNXR124211

20. Ceramide Diffusion
   ceramide pool [extracellular] <-> ceramide pool [cytosol]

21. MAR08245
   H2O + SM pool -> sphingosylphosphorylcholine + fatty acid pool  (cytosol)
   MetaNetX MNXR104486 Closed in the default model.

22. MAR08246, EC 3.1.4.12
   H2O + sphingosylphosphorylcholine -> H+ + phosphocholine + sphingosine  (cytosol)
   Genes: SMPD3 or SMPD2 or SMPD4 or SMPD1 or ENPP7
   MetaNetX MNXR104451 Closed in the default model.

23. MAR08219
   dihydroceramide pool + NADP+ -> ceramide pool + H+ + NADPH  (cytosol)
   Genes: DEGS1 or DEGS2
   MetaNetX MNXR97396 Closed in the default model.

24. MAR08220
   dihydroceramide pool + FAD -> ceramide pool + FADH2  (cytosol)
   Genes: DEGS1 or DEGS2
   MetaNetX MNXR97397

25. RE2675C
   dihydroceramide pool + H+ + NADH + O2 -> ceramide pool + 2 H2O + NAD+  (cytosol)
   Evidence: PMID 10722759, 10880336, 11937514, 8449895
   MetaNetX MNXR103716 Closed in the default model.

26. MAR00763, EC 2.7.8.3
   CDP-choline + ceramide pool -> CMP + H+ + SM pool  (endoplasmic reticulum)
   Evidence: PMID 10856719, 13610834 Closed in the default model.

27. MAR00783, EC 3.1.3.4
   H2O + sphingosine-1-phosphate -> Pi + sphingosine  (extracellular)
   Genes: PLPP1 or PLPP2 or PLPP3
   Evidence: PMID 9705349
   KEGG R06521; MetaNetX MNXR124944 Closed in the default model.

28. MAR08147, EC 2.4.1.-
   glucosylceramide pool + UDP-galactose -> H+ + LacCer pool + UDP  (Golgi apparatus)
   Genes: B3GNT3
   KEGG R03354; MetaNetX MNXR96197 Closed in the default model.

29. MAR08148, EC 2.4.1.228
   LacCer pool + UDP-galactose -> globotriaosylceramide + H+ + UDP  (Golgi apparatus)
   Genes: A4GALT
   KEGG R05960; MetaNetX MNXR95128

30. MAR08149, EC 2.4.1.79
   globotriaosylceramide + UDP-N-acetyl-D-galactosamine -> globoside + H+ + UDP  (Golgi apparatus)
   Genes: B3GALNT1
   KEGG R05962; MetaNetX MNXR96155

31. MAR08150, EC 2.4.1.-
   globoside + UDP-galactose -> galactosylgloboside + H+ + UDP  (Golgi apparatus)
   Genes: B3GALT5
   Rhea 41997, 41996; MetaNetX MNXR96165

32. MAR08151, EC 2.4.1.-
   galactosylgloboside + UDP-N-acetylglucosamine -> glcnac-gal-globoside + H+ + UDP  (Golgi apparatus)
   Genes: B3GNT3
   MetaNetX MNXR96188 Closed in the default model.

33. MAR08152, EC 2.4.1.-
   glcnac-gal-globoside + UDP-galactose -> gal-glcnac-gal-globoside + H+ + UDP  (Golgi apparatus)
   Genes: B3GNT3
   MetaNetX MNXR96190 Closed in the default model.

34. MAR08155, EC 2.4.99.4
   CMP-N-acetylneuraminate + galactosylgloboside -> CMP + H+ + sialyl-galactosylgloboside  (Golgi apparatus)
   Genes: ST3GAL1 or ST3GAL4 or ST3GAL2
   MetaNetX MNXR104389

35. MAR08156, EC 2.4.99.-
   CMP-N-acetylneuraminate + sialyl-galactosylgloboside -> CMP + H+ + sialyl(1,3)-sialyl(2,6)-galactosylgloboside  (Golgi apparatus)
   Genes: ST6GALNAC2
   MetaNetX MNXR104555 Closed in the default model.

36. MAR08159, EC 2.4.99.-
   CMP-N-acetylneuraminate + sialyl-galactosylgloboside -> CMP + H+ + sialyl(2,3)-sialyl(2,6)-galactosylgloboside  (Golgi apparatus)
   Genes: ST6GALNAC2
   MetaNetX MNXR104557 Closed in the default model.

37. MAR08162, EC 2.4.99.8
   CMP-N-acetylneuraminate + sialyl-galactosylgloboside -> CMP + disialylgalactosylgloboside + H+  (Golgi apparatus)
   Genes: ST8SIA1
   MetaNetX MNXR104576

38. MAR08221, EC 2.4.1.69
   galactosylgloboside + GDP-L-fucose -> fucosyl-galactosylgloboside + GDP + H+  (Golgi apparatus)
   Genes: FUT1 or FUT2
   MetaNetX MNXR99723 Closed in the default model.

39. MAR08194, EC 2.4.1.-
   globoside + N-acetylgalactosamine -> beta-GalNAc-globoside + H2O  (Golgi apparatus)
   Genes: B3GNT3
   MetaNetX MNXR96192 Closed in the default model.

40. MAR08198, EC 2.4.1.88
   globoside + UDP-N-acetyl-D-galactosamine -> alpha-GalNAc-globoside + H+ + UDP  (Golgi apparatus)
   Genes: GBGT1
   MetaNetX MNXR100058 Closed in the default model.

41. MAR08249, EC 2.4.1.-
   globotriaosylceramide + UDP-galactose -> galthcrm heparan sulfate + H+ + UDP  (Golgi apparatus)
   Genes: B3GNT3
   MetaNetX MNXR96185 Closed in the default model.

42. MAR08250, EC 2.4.1.-
   galthcrm heparan sulfate + UDP-galactose -> galgalthcrm heparan sulfate + H+ + UDP  (Golgi apparatus)
   Genes: B3GNT3
   MetaNetX MNXR96186 Closed in the default model.

43. MAR08251, EC 2.4.1.-
   galgalthcrm heparan sulfate + UDP-galactose -> galgalgalthcrm heparan sulfate + H+ + UDP  (Golgi apparatus)
   Genes: B3GNT3
   MetaNetX MNXR96187 Closed in the default model.

44. MAR08165, EC 2.4.1.92
   LacCer pool + UDP-N-acetyl-D-galactosamine -> GA2 + H+ + UDP  (Golgi apparatus)
   Genes: B4GALNT1
   KEGG R05938; MetaNetX MNXR99980 Closed in the default model.

45. MAR08166, EC 2.4.1.62
   GA2 + UDP-galactose -> GA1 + H+ + UDP  (Golgi apparatus)
   Genes: B3GALT4
   KEGG R05956; MetaNetX MNXR96157 Closed in the default model.

46. MAR08167, EC 2.4.99.4
   CMP-N-acetylneuraminate + GA1 -> CMP + GM1b + H+  (Golgi apparatus)
   Genes: ST3GAL1 or ST3GAL4 or ST3GAL2
   KEGG R05957; MetaNetX MNXR104543 Closed in the default model.

47. MAR08168, EC 2.4.99.-, 2.4.99.7
   CMP-N-acetylneuraminate + GM1b -> CMP + GD1alpha + H+  (Golgi apparatus)
   Genes: ST6GALNAC5 or ST6GALNAC4 or ST6GALNAC6 or ST6GALNAC3
   MetaNetX MNXR104571 Closed in the default model.

48. MAR08169, EC 2.4.99.-
   CMP-N-acetylneuraminate + GD1alpha -> CMP + GT1aalpha + H+  (Golgi apparatus)
   Genes: ST6GALNAC2
   MetaNetX MNXR104563 Closed in the default model.

49. MAR08170, EC 2.4.99.-
   CMP-N-acetylneuraminate + GT1aalpha -> CMP + GQ1balpha + H+  (Golgi apparatus)
   Genes: ST6GALNAC2
   MetaNetX MNXR104565

50. MAR08171, EC 2.4.99.-
   CMP-N-acetylneuraminate + GM1b -> CMP + GD1c + H+  (Golgi apparatus)
   Genes: ST8SIA5
   Evidence: PMID 9199191
   KEGG R05958; MetaNetX MNXR104586 Closed in the default model.

51. MAR08172, EC 2.4.99.-
   CMP-N-acetylneuraminate + GA2 -> CMP + GM2alpha + H+  (Golgi apparatus)
   Genes: ST6GALNAC2
   MetaNetX MNXR104559

52. MAR08173, EC 2.4.1.-
   GM2alpha + UDP-galactose -> GM1alpha + H+ + UDP  (Golgi apparatus)
   Genes: B3GNT3
   MetaNetX MNXR96193

53. MAR08174, EC 2.4.99.-
   CMP-N-acetylneuraminate + GM1alpha -> CMP + GD1beta + H+  (Golgi apparatus)
   Genes: ST6GALNAC2
   MetaNetX MNXR104561

54. MAR08184, EC 2.4.99.9
   CMP-N-acetylneuraminate + LacCer pool -> CMP + GM3 + H+  (Golgi apparatus)
   Genes: ST3GAL5
   KEGG R05937; MetaNetX MNXR104391

55. MAR08179
   CMP-N-acetylneuraminate + GM3 -> CMP + GD3 + H+  (Golgi apparatus)
   Genes: ST8SIA1
   KEGG R05940; MetaNetX MNXR104578

56. MAR08180, EC 2.4.99.-
   CMP-N-acetylneuraminate + GD3 -> CMP + GT3 + H+  (Golgi apparatus)
   Genes: ST8SIA5
   Evidence: PMID 9199191
   KEGG R05947; MetaNetX MNXR104580

57. MAR08192, EC 2.4.1.92
   GT3 + UDP-N-acetyl-D-galactosamine -> GT2 + H+ + UDP  (Golgi apparatus)
   Genes: B4GALNT1
   KEGG R05952; MetaNetX MNXR99995 Closed in the default model.

58. MAR08187, EC 2.4.1.62
   GT2 + UDP-galactose -> GT1c + H+ + UDP  (Golgi apparatus)
   Genes: B3GALT4
   KEGG R05953; MetaNetX MNXR96163 Closed in the default model.

59. MAR08176, EC 2.4.99.-
   CMP-N-acetylneuraminate + GT1c -> CMP + GQ1c + H+  (Golgi apparatus)
   Genes: ST6GALNAC2
   KEGG R05954; MetaNetX MNXR104567 Closed in the default model.

60. MAR08177, EC 2.4.99.-
   CMP-N-acetylneuraminate + GQ1c -> CMP + GP1c + H+  (Golgi apparatus)
   Genes: ST8SIA5
   Evidence: PMID 1606358
   MetaNetX MNXR104569 Closed in the default model.

61. MAR08183, EC 2.4.99.-
   CMP-N-acetylneuraminate + GQ1c -> CMP + GP1calpha + H+  (Golgi apparatus)
   Genes: ST8SIA5
   MetaNetX MNXR104588 Closed in the default model.

62. MAR08228
   acetyl-CoA + GT3 -> 9-O-acetylated-GT3 + CoA  (Golgi apparatus)
   Genes: SLC33A1
   MetaNetX MNXR99623

63. MAR08191, EC 2.4.1.92
   GD3 + UDP-N-acetyl-D-galactosamine -> GD2 + H+ + UDP  (Golgi apparatus)
   Genes: B4GALNT1
   KEGG R05946; MetaNetX MNXR99985

64. MAR08186, EC 2.4.1.62
   GD2 + UDP-galactose -> GD1b + H+ + UDP  (Golgi apparatus)
   Genes: B3GALT4
   KEGG R05948; MetaNetX MNXR96161

65. MAR08189, EC 2.4.99.4
   CMP-N-acetylneuraminate + GD1b -> CMP + GT1b + H+  (Golgi apparatus)
   Genes: ST3GAL1 or ST3GAL4 or ST3GAL2
   KEGG R05949; MetaNetX MNXR104547

66. MAR08178, EC 2.4.99.-
   CMP-N-acetylneuraminate + GT1b -> CMP + GQ1balpha + H+  (Golgi apparatus)
   Genes: ST6GALNAC6
   KEGG R05951; MetaNetX MNXR104574

67. MAR08181, EC 2.4.99.-
   CMP-N-acetylneuraminate + GT1b -> CMP + GQ1b + H+  (Golgi apparatus)
   Genes: ST8SIA5
   Evidence: PMID 9199191
   KEGG R05950; MetaNetX MNXR104582 Closed in the default model.

68. MAR08226
   acetyl-CoA + GD3 -> 9-O-acetylated-GD3 + CoA  (Golgi apparatus)
   Genes: SLC33A1
   MetaNetX MNXR100038

69. MAR08190, EC 2.4.1.92
   GM3 + UDP-N-acetyl-D-galactosamine -> GM2 + H+ + UDP  (Golgi apparatus)
   Genes: B4GALNT1
   KEGG R05939; MetaNetX MNXR99982 Closed in the default model.

70. MAR08185, EC 2.4.1.62
   GM2 + UDP-galactose -> GM1 + H+ + UDP  (Golgi apparatus)
   Genes: B3GALT4
   KEGG R05941; MetaNetX MNXR96159

71. MAR08188, EC 2.4.99.4
   CMP-N-acetylneuraminate + GM1 -> CMP + GD1a + H+  (Golgi apparatus)
   Genes: ST3GAL1 or ST3GAL4 or ST3GAL2
   KEGG R05942; MetaNetX MNXR104545

72. MAR08175, EC 2.4.99.-
   CMP-N-acetylneuraminate + GD1a -> CMP + GT1aalpha + H+  (Golgi apparatus)
   Genes: ST6GALNAC6
   KEGG R05945; MetaNetX MNXR104573

73. MAR08182, EC 2.4.99.-
   CMP-N-acetylneuraminate + GD1a -> CMP + GT1a + H+  (Golgi apparatus)
   Genes: ST8SIA5
   Evidence: PMID 9199191
   KEGG R05943; MetaNetX MNXR104584 Closed in the default model.

74. MAR08197
   beta-GalNAc-globoside + H+ + UDP -> globoside + UDP-N-acetyl-D-galactosamine  (lysosome)
   MetaNetX MNXR101901 Closed in the default model.

75. MAR08201, EC 3.2.1.49
   alpha-GalNAc-globoside + H+ + UDP -> globoside + UDP-N-acetyl-D-galactosamine  (lysosome)
   Genes: NAGA
   MetaNetX MNXR100055 Closed in the default model.

76. MAR00786, EC 3.2.1.23
   H2O + LacCer pool -> galactose + glucosylceramide pool  (lysosome)
   Genes: LCT and GLB1L and GLB1 and TMPPE
   KEGG R03355; MetaNetX MNXR124161 Closed in the default model.

77. MAR08206, EC 2.8.2.11
   D-galactosyl-N-acylsphingosine + PAPS -> H+ + PAP + sulfatide galactocerebroside  (Golgi apparatus)
   Genes: GAL3ST1
   MetaNetX MNXR99929

78. MAR08209
   H2O + sulfatide galactocerebroside -> D-galactosyl-N-acylsphingosine + H+ + sulfate  (lysosome)
   Genes: ARSA
   MetaNetX MNXR95959

79. MAR08210, EC 3.2.1.46
   D-galactosyl-N-acylsphingosine + H2O -> ceramide pool + galactose  (lysosome)
   Genes: GALC
   KEGG R03617; MetaNetX MNXR99966 Closed in the default model.

80. MAR08211
   ceramide pool + H2O -> sphingosine + fatty acid pool  (lysosome)
   Genes: ASAH1
   KEGG R01494; MetaNetX MNXR96040

81. MAR08212, EC 2.8.2.11
   digalactosylceramide + PAPS -> digalactosylceramidesulfate + H+ + PAP  (Golgi apparatus)
   Genes: GAL3ST1
   KEGG R05105; MetaNetX MNXR99929 Closed in the default model.

82. MAR08217, EC 3.2.1.22
   digalactosylceramide + H2O -> D-galactosyl-N-acylsphingosine + galactose  (lysosome)
   Genes: GLA
   KEGG R04019; MetaNetX MNXR100150

83. MAR08224
   acetyl-CoA + GD3 -> 9-O-acetylated-GD3 + CoA  (cytosol)
   Genes: SLC33A1
   MetaNetX MNXR100038

84. MAR08227
   acetyl-CoA + GT3 -> 9-O-acetylated-GT3 + CoA  (cytosol)
   Genes: SLC33A1
   MetaNetX MNXR100040

85. MAR08233, EC 3.1.3.-
   H2O + sphinganine-1-phosphate -> Pi + sphinganine  (endoplasmic reticulum)
   Genes: SGPP1
   KEGG R06520; MetaNetX MNXR104280 Closed in the default model.

86. MAR08235, EC 3.1.3.-
   H2O + sphingosine-1-phosphate -> Pi + sphingosine  (endoplasmic reticulum)
   Genes: SGPP1
   KEGG R06521; MetaNetX MNXR104282 Closed in the default model.

87. MAR08238, EC 4.1.2.27
   H2O + sphingosine-1-phosphate -> ethanolamine-phosphate + H+ + palmitate  (endoplasmic reticulum)
   Genes: SGPL1
   MetaNetX MNXR104366

88. MAR08248, EC 2.4.1.80
   ceramide pool + UDP-glucose -> glucosylceramide pool + H+ + UDP  (endoplasmic reticulum)
   Genes: UGCG
   KEGG R01497; MetaNetX MNXR105082

89. MAR00765, EC 2.4.1.-
   glucosylceramide pool + UDP-galactose -> H+ + LacCer pool + UDP  (endoplasmic reticulum)
   Genes: GLT8D1 or B4GALT7 or PIGV or PIGB or POMGNT1 or B4GALT1 or UGGT2 or GALNTL5 or GALNT7 or B4GALT2 or A4GNT or B4GALT6 or PIGZ or GLT8D2 or B4GALT4 or GCNT7 or STT3A or UGGT1 or B4GALNT3 or PIGM or OGT or GBGT1 or B3GNT7 or B4GALT5 or B4GALT3 or B3GALT2 or B3GALNT2 or POGLUT1 or STT3B or B4GALNT2 or MGAT5B or B3GNT2 or B3GALT1 or FUT9 or POFUT3 or QTGAL or B3GNT4 or B3GNT5 or B3GNT8 or B3GNT3 or FUT7 or B4GALNT4 or B3GALT5 or B3GLCT or ALG1L1P or FUT4 or POFUT4 or B3GNT6 or GLT6D1 or MGAT4D or B3GNT9 or ALG1L2
   Evidence: PMID 10856719
   KEGG R03354

90. Beta-1, 4 N-Acetylgalactosaminyltransferase, EC 2.4.1.92
   UDP-N-acetyl-D-galactosamine + Galactosyl Glucosyl Ceramide -> GA2 + H+ + UDP  (Golgi apparatus)
   Genes: B4GALNT1
   Evidence: PMID 1601877, 8702839
   MetaNetX MNXR99976

91. Beta-Galactosidase, Lysosomal
   H2O + Ganglioside Gm1 -> galactose + GM2  (lysosome)
   Genes: CTSA or GALNS or GLB1 or GM2A or PSAP or NEU1 Closed in the default model.

92. Hexosaminidase A, Lysosomal
   GM2 + H2O -> GM3 + N-acetylgalactosamine  (lysosome)
   Genes: HEXB and GM2A and HEXA

93. Sialidase, Lysosomal (Neu1)
   GM3 + H2O -> N-acetylneuraminate + Galactosyl Glucosyl Ceramide  (lysosome)
   Genes: CTSA and GALNS and GLB1 and NEU1

94. Beta-Galactosidase, Lysosomal
   H2O + GA1 -> galactose + GA2  (lysosome)
   Genes: CTSA or GALNS or GLB1 or GM2A or PSAP or NEU1

95. Hexosaminidase A;Lysosomal Or Hexosaminidase B;Lysosomal
   H2O + GA2 -> N-acetylgalactosamine + Galactosyl Glucosyl Ceramide  (lysosome)
   Genes: (HEXB and GM2A and HEXA) or (HEXB and GM2A)

96. Beta-Galactosidase, Lysosomal
   H2O + GD1b -> galactose + GD2  (lysosome)
   Genes: GLB1

97. Hexosaminidase A, Lysosomal
   H2O + GD2 -> N-acetylgalactosamine + GD3  (lysosome)
   Genes: HEXB and HEXA

98. Alpha-Galactosidase, Lysosomal
   globotriaosylceramide + H2O -> galactose + Galactosyl Glucosyl Ceramide  (lysosome)
   Genes: GLA and PSAP

99. Sialidase, Cytosol (Neu2)
   GD1a + H2O -> N-acetylneuraminate + Ganglioside Gm1  (cytosol)
   Genes: NEU2 Closed in the default model.

100. Sialidase, Cytosol (Neu2)
   H2O + Ganglioside Gm1 -> GA1 + N-acetylneuraminate  (cytosol)
   Genes: NEU2

101. Sialidase, Cytosol (Neu2)
   GD1b + H2O -> N-acetylneuraminate + Ganglioside Gm1  (cytosol)
   Genes: NEU2

102. Sialidase, Plasma Membrane (Neu3)
   GD1c + H2O -> N-acetylneuraminate + GM1b  (extracellular) Closed in the default model.

103. Sialidase, Plasma Membrane (Neu3)
   H2O + GM1b -> N-acetylneuraminate + GA1  (extracellular)
   Genes: NEU3 Closed in the default model.

104. Sialidase, Plasma Membrane (Neu3)
   H2O + GD1a -> N-acetylneuraminate + Ganglioside Gm1  (extracellular)
   Genes: NEU3 Closed in the default model.

105. Sialidase, Plasma Membrane (Neu3)
   GQ1b + H2O -> N-acetylneuraminate + GT1b  (extracellular)
   Genes: NEU3 Closed in the default model.

106. Sialidase, Plasma Membrane (Neu3)
   H2O + GT1b -> N-acetylneuraminate + GD1b  (extracellular)
   Genes: NEU3 Closed in the default model.

107. Sialidase, Plasma Membrane (Neu3)
   H2O + GD1b -> N-acetylneuraminate + Ganglioside Gm1  (extracellular)
   Genes: NEU3 Closed in the default model.

108. Sialidase, Plasma Membrane (Neu3)
   H2O + GD2 -> GM2 + N-acetylneuraminate  (extracellular)
   Genes: NEU3 Closed in the default model.

109. Hexosaminidase A, Plasma Membrane
   H2O + GM2 -> N-acetylgalactosamine + GM3  (extracellular)
   Genes: HEXB and GM2A and HEXA

110. Sialidase, Plasma Membrane (Neu3)
   H2O + GM3 -> N-acetylneuraminate + Galactosyl Glucosyl Ceramide  (extracellular)
   Genes: NEU3 Closed in the default model.

111. Beta-Galactosidase, Plasma Membrane
   H2O + Galactosyl Glucosyl Ceramide -> galactose + glucosylceramide pool  (extracellular)
   Genes: GLB1 Closed in the default model.

112. MAR00766, EC 3.2.1.23
   galactose + glucosylceramide pool -> H2O + LacCer pool  (extracellular)
   Genes: LCT or GLB1L or GLB1
   Evidence: PMID 12133002, 4475632, 5810070 Closed in the default model.

113. Beta-Glucosidase, Plasma Membrane (Gba2)
   glucosylceramide pool + H2O -> glucose + ceramide pool  (extracellular)
   Genes: GBA2 Closed in the default model.

114. Sphingomyelin Synthase 2
   PC-LD pool + ceramide pool -> SM pool + 1,2-diacylglycerol-LD-PC pool  (extracellular)
   Genes: SGMS2 Closed in the default model.

115. Alpha-N-Acetylneuraminate Alpha-2, 8-Sialyltransferase
   GM3 + CMP-N-acetylneuraminate -> CMP + H+ + GD3  (extracellular)
   Genes: ST8SIA4

116. Sialidase, Plasma Membrane (Neu3)
   H2O + GD3 -> N-acetylneuraminate + GM3  (extracellular)
   Genes: NEU3 Closed in the default model.

117. MAR00735, EC 2.7.8.27
   ceramide pool + PC-LD pool -> SM pool + 1,2-diacylglycerol-LD-PC pool  (Golgi apparatus)
   Genes: SGMS2 or SGMS1
   Evidence: PMID 17449912, 14976195, 14685263, 4339164, 4817756
   KEGG R08969; MetaNetX MNXR124952

118. MAR08242, EC 3.1.4.12
   H2O + SM pool -> ceramide pool + H+ + phosphocholine  (Golgi apparatus)
   Genes: SMPD3
   KEGG R02541; MetaNetX MNXR104449 Closed in the default model.

119. Sphingomyelin Synthase
   ceramide pool + PC-LD pool -> SM pool + 1,2-diacylglycerol-LD-PC pool  (nucleus) Closed in the default model.

120. Neutral Sphingomyelinase
   H2O + SM pool -> H+ + ceramide pool + phosphocholine  (nucleus)
   Genes: SMPD3 Closed in the default model.

Genes: SGMS2, SGMS1, SPTLC1, SPTLC2, SPTLC3, KDSR, SPHK2, DBP, SPHK1, PLPP1, LPIN2, LPIN3, LPIN1, PLPP2, PLPP3, SGPL1, CERS4, CERS5, CERS2, CERS3, CERS6, CERS1, ACER3, ASAH1, ACER1, ACER2, ASAH2, DEGS1, DEGS2, CERK, UGCG, GBA2, GBA1, GBA3, GLT8D1, B4GALT7, PIGV, PIGB, POMGNT1, B4GALT1, UGGT2, GALNTL5, GALNT7, B4GALT2, A4GNT, B4GALT6, PIGZ, GLT8D2, B4GALT4, GCNT7, STT3A, UGGT1, B4GALNT3, PIGM, OGT, GBGT1, B3GNT7, B4GALT5, B4GALT3, B3GALT2, B3GALNT2, POGLUT1, STT3B, B4GALNT2, MGAT5B, B3GNT2, B3GALT1, FUT9, POFUT3, QTGAL, B3GNT4, B3GNT5, B3GNT8, B3GNT3, FUT7, B4GALNT4, B3GALT5, B3GLCT, ALG1L1P, FUT4, POFUT4, B3GNT6, GLT6D1, MGAT4D, B3GNT9, ALG1L2, LCT, GLB1L, GLB1, PLPPR2, PLPPR4, PLPPR3, PLPP5, PLPP4, SMPD3, SMPD2, SMPD4, SMPD1, ENPP7, A4GALT, B3GALNT1, ST3GAL1, ST3GAL4, ST3GAL2, ST6GALNAC2, ST8SIA1, B4GALNT1, B3GALT4, ST6GALNAC5, ST6GALNAC4, ST6GALNAC6, ST6GALNAC3, ST8SIA5, ST3GAL5, NAGA, TMPPE, GAL3ST1, ARSA, GALC, GLA, FUT1, FUT2, SLC33A1, SGPP1, CTSA, GALNS, GM2A, PSAP, NEU1, HEXB, HEXA, NEU2, NEU3, ST8SIA4